B_wexlerae (DriesClose/Validation-PaRMMoSaHN): 2,5-xylenol and 3,5-xylenol degradation
Organism: an organism or community that the file does not name
12 reactions and 7 genes.

1. 4-Hydroxybenzaldehyde:NADP+ oxidoreductase, EC 1.2.1.7
   H2O + NADP + p-Hydroxybenzaldehyde <=> 2 H+ + NADPH + 4-Hydroxybenzoate  (cytosol)
   Genes: KMAKEL_18435
   KEGG R01294; MetaNetX MNXR106904

2. benzaldehyde:NADP+ oxidoreductase, EC 1.2.1.7
   H2O + NADP + Benzaldehyde <=> 2 H+ + NADPH + Benzoate  (cytosol)
   Genes: KMAKEL_18435
   KEGG R01420; MetaNetX MNXR106982

3. cyclohexanol:NAD+ oxidoreductase, EC 1.1.1.245
   H+ + NADH + Cyclohexanone <=> NAD + Hexalin  (cytosol)
   Genes: KMAKEL_20910
   KEGG R02229; MetaNetX MNXR107392

4. Phenylethylalcohol:NAD+ oxidoreductase, EC 1.1.1.1
   NAD + 2-phenylethanol <=> H+ + NADH + alpha-Tolualdehyde  (cytosol)
   Genes: KMAKEL_11665
   KEGG R02611; MetaNetX MNXR95722

5. (R)-2-Methylmalate hydro-lyase, EC 4.2.1.35
   D-Citramalate <=> H2O + Citraconate  (cytosol)
   Genes: (KMAKEL_08230 or KMAKEL_08240) and (KMAKEL_08235 or KMAKEL_08245)
   KEGG R03896; MetaNetX MNXR108509

6. 4-Hydroxyphenylethanol:NAD+ oxidoreductase, EC 1.1.1.1
   NAD + Tyrosol <=> H+ + NADH + 4-Hydroxyphenylacetaldehyde  (cytosol)
   Genes: KMAKEL_11665
   KEGG R04304; MetaNetX MNXR108795

7. p-Methylbenzaldehyde:NADP+ oxidoreductase, EC 1.2.1.7
   H2O + NADP + p-Tolualdehyde <=> 2 H+ + NADPH + Toluate  (cytosol)
   Genes: KMAKEL_18435
   KEGG R05289; MetaNetX MNXR109459

8. Benzaldehyde dehydrogenase, EC 1.2.1.7
   H2O + NAD + p-Tolualdehyde <=> 2 H+ + NADH + Toluate  (cytosol)
   Genes: KMAKEL_18435
   MetaNetX MNXR95031

9. rxn03934, EC 1.2.1.7
   H2O + NADP + o-Tolualdehyde <=> 2 H+ + NADPH + o-Toluate  (cytosol)
   Genes: KMAKEL_18435
   KEGG R05663; MetaNetX MNXR109745

10. rxn03935, EC 1.2.1.7
   H2O + NADP + m-Tolualdehyde <=> 2 H+ + NADPH + m-toluate  (cytosol)
   Genes: KMAKEL_18435
   KEGG R05664; MetaNetX MNXR109746

11. Benzaldehyde dehydrogenase, EC 1.2.1.7
   H2O + NAD + m-Tolualdehyde <=> 2 H+ + NADH + m-toluate  (cytosol)
   Genes: KMAKEL_18435
   MetaNetX MNXR94915

12. 3-hydroxybenzaldehyde:NADP+ oxidoreductase, EC 1.2.1.7
   H2O + NADP + 3-Hydroxybenzaldehyde <=> 2 H+ + NADPH + 3-Hydroxybenzoate  (cytosol)
   Genes: KMAKEL_18435
   KEGG R07666; MetaNetX MNXR111261